One subsystem of Lactobacillus johnsonii strain UBA1155 (Tjmoutinho/Lactobacillus), a genome-scale metabolic model of Lactobacillus johnsonii: 36 reactions and 27 genes.
The model file names no subsystems; reactions are grouped by the subsystem or pathway that their identifiers have in BiGG, VMH, KEGG or MetaCyc, so a group may be only a fragment of its pathway.

1. ATP phosphohydrolase (protein-secreting), EC 3.6.1.15, 3.6.1.3, 3.6.1.5
   H2O + ATP -> ADP + Phosphate + H+  (cytosol)
   Genes: 33959_._345_._peg_._209

2. guanosine-3',5'-bis(diphosphate) 3'-diphosphohydrolase, EC 3.1.7.2
   H2O + Guanosine 3',5'-bis(diphosphate) -> PPi + GDP  (cytosol)
   Genes: 33959_._345_._peg_._1373

3. ATP:AMP phosphotransferase, EC 2.7.4.3
   ATP + AMP + H+ <-> 2 ADP  (cytosol)
   Genes: 33959_._345_._peg_._1452

4. 2'-Deoxyguanosine 5'-triphosphate:oxydized-thioredoxin 2'-oxidoreductase, EC 1.17.4.2
   GTP + trdrd -> H2O + dGTP + trdox  (cytosol)
   Genes: 33959_._345_._peg_._435

5. ATP:deoxyguanosine 5'-phosphotransferase, EC 2.7.1.113
   ATP + Deoxyguanosine <-> ADP + H+ + dGMP  (cytosol)
   Genes: ((33959_._345_._peg_._868 or 33959_._345_._peg_._869) and (33959_._345_._peg_._868 or 33959_._345_._peg_._869)) or (33959_._345_._peg_._868 or 33959_._345_._peg_._869)

6. ATP:(d)GMP phosphotransferase, EC 2.7.4.12, 2.7.4.8
   ATP + H+ + dGMP <-> ADP + dGDP  (cytosol)
   Genes: 33959_._345_._peg_._893 or 33959_._345_._peg_._893

7. Adenosine ribohydrolase, EC 3.2.2.1, 3.2.2.7, 3.2.2.8
   H2O + Adenosine <-> D-Ribose + Adenine  (cytosol)
   Genes: 33959_._345_._peg_._1389

8. Xanthosine ribohydrolase, EC 3.2.2.1, 3.2.2.8
   H2O + Xanthosine <-> D-Ribose + XAN  (cytosol)
   Genes: 33959_._345_._peg_._1389

9. Inosine ribohydrolase, EC 3.2.2.1, 3.2.2.2, 3.2.2.8
   H2O + Inosine <-> D-Ribose + HYXN  (cytosol)
   Genes: 33959_._345_._peg_._1389

10. Guanosine ribohydrolase, EC 3.2.2.1, 3.2.2.8
   H2O + Guanosine <-> D-Ribose + Guanine  (cytosol)
   Genes: 33959_._345_._peg_._1389

11. GMP:diphosphate 5-phospho-alpha-D-ribosyltransferase, EC 2.4.2.22, 2.4.2.7, 2.4.2.8
   PRPP + Guanine -> PPi + H+ + GMP  (cytosol)
   Genes: 33959_._345_._peg_._1194 or 33959_._345_._peg_._959

12. inosine-5'-phosphate:NADP+ oxidoreductase (aminating), EC 1.6.6.8, 1.7.1.7
   NADPH + 2 H+ + GMP -> NADP + NH3 + IMP  (cytosol)
   Genes: 33959_._345_._peg_._998

13. IMP:L-aspartate ligase (GDP-forming), EC 6.3.4.4
   GTP + L-Aspartate + IMP -> Phosphate + GDP + 2 H+ + Adenylosuccinate  (cytosol)
   Genes: 33959_._345_._peg_._997

14. N6-(1,2-dicarboxyethyl)AMP AMP-lyase (fumarate-forming), EC 4.3.2.2
   Adenylosuccinate <-> AMP + Fumarate  (cytosol)
   Genes: 33959_._345_._peg_._996 or 33959_._345_._peg_._996

15. 1-(5'-Phosphoribosyl)-5-amino-4-(N-succinocarboxamide)-imidazole AMP-lyase, EC 4.3.2.2
   SAICAR <-> H+ + Fumarate + AICAR  (cytosol)
   Genes: 33959_._345_._peg_._996 or 33959_._345_._peg_._996

16. IMP:NAD+ oxidoreductase, EC 1.1.1.205
   H2O + NAD + IMP <-> NADH + H+ + XMP  (cytosol)
   Genes: 33959_._345_._peg_._1160

17. ATP:GMP phosphotransferase, EC 2.7.4.8
   ATP + H+ + GMP <-> ADP + GDP  (cytosol)
   Genes: 33959_._345_._peg_._893 or 33959_._345_._peg_._893

18. Guanine aminohydrolase, EC 3.5.4.3
   H2O + H+ + Guanine <-> NH3 + XAN  (cytosol)
   Genes: 33959_._345_._peg_._1709 or 33959_._345_._peg_._776

19. XMP:pyrophosphate phosphoribosyltransferase, EC 2.4.2.22, 2.4.2.8
   PRPP + XAN -> PPi + H+ + XMP  (cytosol)
   Genes: (33959_._345_._peg_._1194 or 33959_._345_._peg_._959) or 33959_._345_._peg_._338

20. IMP:diphosphate phospho-D-ribosyltransferase, EC 2.4.2.8
   PRPP + HYXN -> PPi + H+ + IMP  (cytosol)
   Genes: 33959_._345_._peg_._1194 or 33959_._345_._peg_._959

21. Adenine aminohydrolase, EC 3.5.4.2
   H2O + H+ + Adenine <-> NH3 + HYXN  (cytosol)
   Genes: 33959_._345_._peg_._1711

22. AMP:diphosphate phospho-D-ribosyltransferase, EC 2.4.2.7, 2.4.2.8
   PRPP + Adenine -> PPi + AMP + H+  (cytosol)
   Genes: 33959_._345_._peg_._1356

23. ADPribose ribophosphohydrolase, EC 3.6.1.-, 3.6.1.13, 3.6.1.21
   H2O + ADPribose -> AMP + 2 H+ + ribose-5-phosphate  (cytosol)
   Genes: 33959_._345_._peg_._1618 or 33959_._345_._peg_._38

24. ATP:deoxyadenosine 5'-phosphotransferase, EC 2.7.1.76
   ATP + Deoxyadenosine <-> ADP + H+ + dAMP  (cytosol)
   Genes: (33959_._345_._peg_._868 or 33959_._345_._peg_._869) and (33959_._345_._peg_._868 or 33959_._345_._peg_._869)

25. ATP:dAMP phosphotransferase, EC 2.7.4.11, 2.7.4.3
   ATP + H+ + dAMP <-> ADP + dADP  (cytosol)
   Genes: 33959_._345_._peg_._1452

26. 2'-Deoxyadenosine 5'-diphosphate:oxidized-thioredoxin 2'-oxidoreductase, EC 1.17.4.1
   ADP + trdrd -> H2O + dADP + trdox  (cytosol)
   Genes: 33959_._345_._peg_._183

27. ATP:GTP 3'-diphosphotransferase, EC 2.7.6.5
   ATP + GTP <-> AMP + 2 H+ + Guanosine 5'-triphosphate,3'-diphosphate  (cytosol)
   Genes: 33959_._345_._peg_._1373 or (33959_._345_._peg_._723 or 33959_._345_._peg_._942)

28. 2',3'-Cyclic AMP 3'-nucleotidohydrolase, EC 3.1.4.16
   H2O + 2',3'-Cyclic AMP -> H+ + 3'-AMP  (cytosol)
   Genes: 33959_._345_._peg_._1397

29. 2',3'-Cyclic GMP 3'-nucleotidohydrolase, EC 3.1.4.16
   H2O + 2',3'-Cyclic GMP -> H+ + Gp  (cytosol)
   Genes: 33959_._345_._peg_._1397

30. ATP:adenosine 5'-phosphotransferase, EC 2.7.1.20, 2.7.1.74
   ATP + Adenosine <-> ADP + AMP + H+  (cytosol)
   Genes: 33959_._345_._peg_._787

31. 2'-Deoxyguanosine 5'-diphosphate:oxidized-thioredoxin 2'-oxidoreductase, EC 1.17.4.1
   GDP + trdrd -> H2O + dGDP + trdox  (cytosol)
   Genes: 33959_._345_._peg_._183

32. 5-Hydroxyisourate amidohydrolase, EC 3.5.2.17
   H2O + 5-Hydroxyisourate -> H+ + 5-Hydroxy-2-oxo-4-ureido-2,5-dihydro-1H-imidazole-5-carboxylate  (cytosol)
   Genes: 33959_._345_._peg_._711

33. rxn04457
   5-Hydroxy-2-oxo-4-ureido-2,5-dihydro-1H-imidazole-5-carboxylate -> CO2 + (R)-Allantoin  (cytosol)

34. Deoxyadenosine aminohydrolase, EC 3.5.4.4
   H2O + H+ + Deoxyadenosine -> NH3 + Deoxyinosine  (cytosol)
   Genes: 33959_._345_._peg_._1709 or 33959_._345_._peg_._776

35. Adenosine aminohydrolase, EC 3.5.4.4
   H2O + H+ + Adenosine -> NH3 + Inosine  (cytosol)
   Genes: 33959_._345_._peg_._1709 or 33959_._345_._peg_._776

36. 2'-Deoxyadenosine 5'-triphosphate:oxydized-thioredoxin 2'-oxidoreductase, EC 1.17.4.2
   ATP + trdrd -> H2O + dATP + trdox  (cytosol)
   Genes: 33959_._345_._peg_._435

Subsystem: Purine metabolism